Organism: Homo sapiens
Category: Metabolic

Description:
A triglyceride (TG, triacylglycerol, TAG, or triacylglyceride) is an ester derived from glycerol and three fatty acids. Triglycerides are the main constituents of body fat in humans and other animals, as well as vegetable fat. They are also present in the blood to enable the bidirectional transference of adipose fat and blood glucose from the liver, and are a major component of human skin oils. (Wikipedia) De novo biosynthesis of triglycerides is also known as the phosphatidic acid pathway, and it is mainly associated with the liver and adipose tissue. All membrane-localized enzymes are coloured dark green in the image. First, dihydroxyacetone phosphate (or glycerone phosphate) from glycolysis is used by the cytosolic enzyme glycerol-3-phosphate dehydrogenase [NAD(+)] to synthesize sn-glycerol 3-phosphate. Second, the mitochondrial outer membrane enzyme glycerol-3-phosphate acyltransferase esterifies an acyl-group to the sn-1 position of sn-glycerol 3-phosphate to form 1-acyl-sn-glycerol 3-phosphate (lysophosphatidic acid or LPA). The next three steps are localized to the endoplasmic reticulum membrane. The enzyme 1-acyl-sn-glycerol-3-phosphate acyltransferase converts LPA into phosphatidic acid (1,2-diacyl-sn-glycerol 3-phosphate) by esterifying an acyl-group to the sn-2 position of the glycerol backbone. Next, magnesium-dependent phosphatidate phosphatase catalyzes the conversion of phosphatidic acid into diacylglycerol. Last, the enzyme diacylglycerol O-acyltransferase synthesizes triacylglycerol from diacylglycerol and a fatty acyl-CoA.

Steps:
1. NADH + Dihydroxyacetone phosphate + Hydrogen Ion => NAD + Glycerol 3-phosphate; catalysed by Glycerol-3-phosphate dehydrogenase [NAD(+)], cytoplasmic (GPD1)
2. Anteisoheneicosanoyl-CoA + Glycerol 3-phosphate => Coenzyme A + LPA(a-21:0/0:0); catalysed by Glycerol-3-phosphate acyltransferase 1, mitochondrial (GPAM)
3. Isononadecanoyl-CoA + LPA(a-21:0/0:0) => Coenzyme A + PA(a-21:0/i-19:0); catalysed by 1-acyl-sn-glycerol-3-phosphate acyltransferase alpha (AGPAT1)
4. Water + PA(a-21:0/i-19:0) => DG(a-21:0/i-19:0/0:0) + Phosphate; catalysed by Phosphatidate phosphatase LPIN1 (LPIN1)
5. DG(a-21:0/i-19:0/0:0) + Isotetracosanoyl-CoA => Coenzyme A + TG(a-21:0/i-19:0/i-24:0); catalysed by Diacylglycerol O-acyltransferase 1 (DGAT1)

Linked pathways:
Glycolysis via Dihydroxyacetone phosphate

Proteins:
Glycerol-3-phosphate acyltransferase 1, mitochondrial (GPAM, Q9HCL2); Glycerol-3-phosphate dehydrogenase [NAD(+)], cytoplasmic (GPD1, P21695); 1-acyl-sn-glycerol-3-phosphate acyltransferase alpha (AGPAT1, Q99943); Diacylglycerol O-acyltransferase 1 (DGAT1, O75907); Phosphatidate phosphatase LPIN1 (LPIN1, Q14693)

Metabolites:
Anteisoheneicosanoyl-CoA; Coenzyme A; DG(a-21:0/i-19:0/0:0); Dihydroxyacetone phosphate; Glycerol 3-phosphate; Hydrogen Ion; Isononadecanoyl-CoA; Isotetracosanoyl-CoA; LPA(a-21:0/0:0); NAD; NADH; PA(a-21:0/i-19:0); Phosphate; TG(a-21:0/i-19:0/i-24:0); Water

References:
PMID 18238778, PMID 21873652, PMID 16214399, PMID 8944226, PMID 24549054, PMID 7772607, PMID 14702039, PMID 17974005

Pathway: De Novo Triacylglycerol Biosynthesis TG(a-21:0/i-19:0/i-24:0) (SMP0038618, PW039522)